A KEGG organism pathway
Organism: Klebsiella pneumoniae 32192 (Prokaryotes > Bacteria > Enterobacteria > Klebsiella)
The steps and any description are KEGG's general ones. This genome's genes are matched to them by orthology.

[Reaction sequence 1]
1) Acetyl-CoA + Oxaloacetate <=> Citrate. Citrate + CoA <=> Acetyl-CoA + H2O + Oxaloacetate (R00351, EC 2.3.3.1). Catalysed by citrate synthase: gltA (KU54_018610), gltA (KU54_019955).
2) Citrate <=> cis-Aconitate. Citrate <=> cis-Aconitate + H2O (R01325, EC 4.2.1.3). Catalysed by aconitate hydratase: KU54_015300; aconitate hydratase 2 / 2-methylisocitrate dehydratase: KU54_022265.
3) cis-Aconitate <=> Isocitrate. Isocitrate <=> cis-Aconitate + H2O (R01900, EC 4.2.1.3). Catalysed by aconitate hydratase: KU54_015300; aconitate hydratase 2 / 2-methylisocitrate dehydratase: KU54_022265.
4) Isocitrate => Glyoxylate. Isocitrate <=> Succinate + Glyoxylate (R00479, EC 4.1.3.1). Catalysed by isocitrate/methylisocitrate lyase: KU54_025435.
5) Acetyl-CoA + Glyoxylate <=> (S)-Malate. (S)-Malate + CoA <=> Acetyl-CoA + H2O + Glyoxylate (R00472, EC 2.3.3.9). Catalysed by malate synthase: KU54_025440.
6) (S)-Malate <=> Oxaloacetate. (S)-Malate + NAD+ <=> Oxaloacetate + NADH + H+ (R00342, EC 1.1.1.37). Catalysed by malate dehydrogenase: KU54_002535.

[Further reactions]
Acetyl-CoA => Acetoacetyl-CoA. 2 Acetyl-CoA <=> CoA + Acetoacetyl-CoA (R00238, EC 2.3.1.9). Catalysed by acetyl-CoA C-acetyltransferase: KU54_011170, KU54_013080, KU54_004765.
2-Phosphoglycolate => Glycolate. 2-Phosphoglycolate + H2O <=> Glycolate + Orthophosphate (R01334, EC 3.1.3.18). Catalysed by phosphoglycolate phosphatase: KU54_001850.
Hydrogen peroxide => Oxygen. 2 Hydrogen peroxide <=> Oxygen + 2 H2O (R00009, EC 1.11.1.6). Catalysed by catalase: katE (KU54_015515).
Glycine => L-Serine. 5,10-Methylenetetrahydrofolate + Glycine + H2O <=> Tetrahydrofolate + L-Serine (R00945, EC 2.1.2.1). Catalysed by glycine hydroxymethyltransferase: KU54_006660.
Hydroxypyruvate => D-Glycerate. D-Glycerate + NAD+ <=> Hydroxypyruvate + NADH + H+ (R01388, EC 1.1.1.81). Catalysed by glyoxylate/hydroxypyruvate/2-ketogluconate reductase: KU54_001005; glyoxylate/hydroxypyruvate reductase: KU54_006230, ghrA (KU54_016485).
Hydroxypyruvate => D-Glycerate. D-Glycerate + NADP+ <=> Hydroxypyruvate + NADPH + H+ (R01392, EC 1.1.1.79, 1.1.1.81). Catalysed by glyoxylate/hydroxypyruvate/2-ketogluconate reductase: KU54_001005; glyoxylate/hydroxypyruvate reductase: KU54_006230, ghrA.
Glycine => Ammonia. Glycine + Tetrahydrofolate + NAD+ <=> 5,10-Methylenetetrahydrofolate + Ammonia + CO2 + NADH + H+ (R01221, EC 1.4.1.27). Catalysed by glycine cleavage system P protein (glycine dehydrogenase): KU54_004405; dihydrolipoyl dehydrogenase: KU54_022290, KU54_021495; glycine cleavage system T protein (aminomethyltransferase): gcvT (KU54_004395); glycine cleavage system H protein: KU54_004400.
Formate <=> CO2. Formate + NAD+ <=> H+ + CO2 + NADH (R00519, EC 1.17.1.9). Catalysed by formate dehydrogenase major subunit: KU54_026570, KU54_026575; formate dehydrogenase iron-sulfur subunit: KU54_026580; formate dehydrogenase subunit gamma: KU54_026585.
Glycolaldehyde <=> Glycolate. Glycolaldehyde + NAD+ + H2O <=> Glycolate + NADH + H+ (R01333, EC 1.2.1.21). Catalysed by lactaldehyde dehydrogenase / glycolaldehyde dehydrogenase: KU54_014175.
Glycolate <=> Glyoxylate. Glycolate + NADP+ <=> Glyoxylate + NADPH + H+ (R00465, EC 1.1.1.79). Catalysed by glyoxylate/hydroxypyruvate/2-ketogluconate reductase: KU54_001005; glyoxylate/hydroxypyruvate reductase: KU54_006230, ghrA.
L-Glutamate => L-Glutamine. ATP + L-Glutamate + Ammonia <=> ADP + Orthophosphate + L-Glutamine (R00253, EC 6.3.1.2). Catalysed by glutamine synthetase: glnA (KU54_026640).
D-Glycerate <=> 2-Hydroxy-3-oxopropanoate. D-Glycerate + NAD+ <=> 2-Hydroxy-3-oxopropanoate + NADH + H+ (R01745, EC 1.1.1.60). Catalysed by 2-hydroxy-3-oxopropionate reductase: garR (KU54_003050).
D-Glycerate <=> 2-Hydroxy-3-oxopropanoate. D-Glycerate + NADP+ <=> 2-Hydroxy-3-oxopropanoate + NADPH + H+ (R01747, EC 1.1.1.60). Catalysed by 2-hydroxy-3-oxopropionate reductase: garR.
D-Glycerate => 2-Phospho-D-glycerate. D-Glycerate + ATP <=> 2-Phospho-D-glycerate + ADP (R08572, EC 2.7.1.165). Catalysed by glycerate 2-kinase: KU54_005430, KU54_003055, KU54_013100; glycerate 2-kinase: KU54_015405.
Acetate => Acetyl-CoA. ATP + Acetate + CoA <=> AMP + Diphosphate + Acetyl-CoA (R00235, EC 6.2.1.1). Catalysed by acetyl-CoA synthetase: KU54_024990.
4-Hydroxy-2-oxoglutarate <=> Pyruvate + Glyoxylate (R00470, EC 4.1.3.42). Catalysed by 2-dehydro-3-deoxyphosphogluconate aldolase / (4S)-4-hydroxy-2-oxoglutarate aldolase: KU54_009480.
N-Formylderivatives => Formate. 10-Formyltetrahydrofolate + H2O <=> Formate + Tetrahydrofolate (R00944, EC 3.5.1.10). Catalysed by formyltetrahydrofolate deformylase: KU54_010340.
Ethylene glycol <=> Glycolaldehyde. Ethylene glycol + NAD+ <=> Glycolaldehyde + NADH + H+ (R01781, EC 1.1.1.77). Catalysed by lactaldehyde reductase: KU54_005310.
meso-Tartaric acid <=> 2-Hydroxy-3-oxosuccinate. meso-Tartaric acid + NAD+ <=> 2-Hydroxy-3-oxosuccinate + NADH + H+ (R02545, EC 1.1.1.93). Catalysed by tartrate dehydrogenase/decarboxylase / D-malate dehydrogenase: KU54_016690, KU54_015410.
(R,R)-Tartaric acid <=> 2-Hydroxy-3-oxosuccinate. (R,R)-Tartaric acid + NAD+ <=> 2-Hydroxy-3-oxosuccinate + NADH + H+ (R06180, EC 1.1.1.93). Catalysed by tartrate dehydrogenase/decarboxylase / D-malate dehydrogenase: KU54_016690, KU54_015410.

The pathway described above: Glyoxylate and dicarboxylate metabolism - Klebsiella pneumoniae 32192
KEGG pathway kpne00630
Class: Metabolism > Carbohydrate metabolism

[Modules complete in this genome]
Glyoxylate cycle (M00012)
Glycine cleavage system (M00621)
